Terpenoid backbone biosynthesis in an organism or community that the file does not name
Subsystem of 1496.3078.PATRIC.KEGGprot.bhi (csbl/cdifficile_diet_interactions), a genome-scale metabolic model of an organism or community that the file does not name. It holds 15 reactions and 14 genes.
The model file names no subsystems; reactions are grouped by the subsystem or pathway that their identifiers have in BiGG, VMH, KEGG or MetaCyc, so a group may be only a fragment of its pathway.
Identifiers like cdc:CD196_1994 are KEGG genes, often of other species, which seem to stand in for this genome's matching genes.

1. 1-Deoxy-D-xylulose-5-phosphate isomeroreductase, EC 1.1.1.267
   2-C-methyl-D-erythritol4-phosphate + NADP ⇌ 1-deoxy-D-xylulose5-phosphate + NADPH + H+  (cytosol)
   Genes: cdc:CD196_1994 or psim:KR76_10670

2. 2-C-methyl-D-erythritol 2,4-cyclodiphosphate synthase, EC 4.6.1.12
   2-C-methyl-D-erythritol2-4-cyclodiphosphate + CMP → 2-phospho-4--cytidine5-diphospho-2-C-methyl-D-erythritol  (cytosol)
   Genes: cdf:CD630_00480

3. Cdp-Me Kinase, EC 2.7.1.148
   4--cytidine5-diphospho-2-C-methyl-D-erythritol + ATP ⇌ ADP + H+ + 2-phospho-4--cytidine5-diphospho-2-C-methyl-D-erythritol  (cytosol)
   Genes: cdf:CD630_35660

4. (E)-4-hydroxy-3-methylbut-2-en-1-yl-diphosphate:oxidized ferredoxin, EC 1.17.7.1
   2 H+ + 2-C-methyl-D-erythritol2-4-cyclodiphosphate + 2 Reducedferredoxin ⇌ H2O + 1-Hydroxy-2-methyl-2-butenyl 4-diphosphate + 2 Oxidizedferredoxin  (cytosol)
   Genes: cdf:CD630_21280

5. (E)-4-hydroxy-3-methylbut-2-en-1-yl diphosphate reductase, EC 1.17.1.2
   NADH + 1-Hydroxy-2-methyl-2-butenyl 4-diphosphate + H+ → NAD + DMAPP + H2O  (cytosol)
   Genes: tfr:BR63_04245 or cdf:CD630_18180 or sth:STH1670

6. Isopentenylpyrophosphate Isomerase, EC 5.3.3.2
   Isopentenyldiphosphate ⇌ DMAPP  (cytosol)
   Genes: mcol:MCOLE_v1c04920

7. (2E,6E)-farnesyl diphosphate synthetase, EC 2.5.1.1
   Isopentenyldiphosphate + DMAPP → PPi + H+ + Geranyldiphosphate  (cytosol)
   Genes: cdf:CD630_12050

8. (2E,6E)-farnesyl diphosphate synthase, EC 2.5.1.10
   Geranyldiphosphate + Isopentenyldiphosphate → Farnesyldiphosphate + PPi + H+  (cytosol)
   Genes: cdf:CD630_12050

9. Trans,Trans-Farnesyl-Diphosphate:Isopentenyl-Diphosphate Farnesyltranstransferase, EC 2.5.1.29
   Isopentenyldiphosphate + Farnesyldiphosphate → Geranylgeranyl diphosphate + PPi + H+  (cytosol)
   Genes: cdf:CD630_12050

10. Heppp Synthase, EC 2.5.1.30
   4 Isopentenyldiphosphate + Farnesyldiphosphate → all-trans-Heptaprenyl diphosphate + 4 PPi + 4 H+  (cytosol)
   Genes: cdf:CD630_32720 or sth:STH903

11. (E)-4-hydroxy-3-methylbut-2-en-1-yl diphosphate reductase, EC 1.17.1.2
   NADPH + H+ + 1-Hydroxy-2-methyl-2-butenyl 4-diphosphate → Isopentenyldiphosphate + H2O + NADP  (cytosol)
   Genes: tfr:BR63_04245 or cdf:CD630_18180 or sth:STH1670

12. Di-Trans,Poly-Cis-Decaprenyl-Diphosphate:Isopentenyl-Diphosphate, EC 2.5.1.31
   trans,trans,cis-Geranylgeranyl diphosphate + 7 Isopentenyldiphosphate → Bactoprenyl diphosphate + 7 PPi + 7 H+  (cytosol)
   Genes: cdf:CD630_27620 or cdf:CD630_21360

13. Isopentenyl Phosphate Kinase, EC 2.7.4.-, 2.7.4.26
   Isopentenyl phosphate + ATP + H+ ⇌ ADP + Isopentenyldiphosphate  (cytosol)

14. ATP:(R)-mevalonate 5-phosphotransferase, EC 2.7.1.36
   Mevalonic acid + ATP ⇌ 5-phosphomevalonate + ADP + H+  (cytosol)

15. (R)-Mevalonate:NADP+ oxidoreductase (CoA acylating), EC 1.1.1.34
   2 NADP + CoA + Mevalonic acid ⇌ HMG-CoA + 2 NADPH + 2 H+  (cytosol)

Genes: tfr:BR63_04245, cdf:CD630_18180, sth:STH1670, cdf:CD630_27620, cdf:CD630_21360, mcol:MCOLE_v1c04920, cdc:CD196_1994, psim:KR76_10670, cdf:CD630_00480, cdf:CD630_12050, cdf:CD630_32720, sth:STH903, cdf:CD630_35660, cdf:CD630_21280